Exchange and demand reactions in an organism or community that the file does not name
Subsystem of SRR9274705.asm1 (Gibbons-Lab/2021_microbiome_course_data), a genome-scale metabolic model of an organism or community that the file does not name. It holds 262 reactions.

Boundary reactions, cytosol, leaves the system: 2-Octaprenyl-6-hydroxyphenol; P-Cresol; S-Adenosyl-4-methylthio-2-oxobutanoate; (2R,4S)-2-methyl-2,3,3,4-tetrahydroxytetrahydrofuran; Siroheme.
Boundary reactions, extracellular space, both ways: (S)-Propane-1,2-diol; 2',3'-Cyclic AMP; 2',3'-Cyclic CMP; 2',3'-Cyclic GMP; 2',3'-Cyclic UMP; 2,5-diketo-D-gluconate; 2-Aminoethylphosphonate; 2-Dehydro-D-gluconate; N 2 methyl 3 5 dinitrophenyl 4 methyl 3 5 dinitroaniline; 2 methylpropanoic acid; 2-Phosphoglycolate; N N bis 3 5 dinitrotolyl amine; 3 AMP; 3 CMP; 3-Methylbutanoic acid; 3 methylbutanoic acid; 3 UMP; 4-Aminobutanoate; 4-Amino-5-hydroxymethyl-2-methylpyrimidine; 4-Hydroxy-benzyl alcohol; Trans 4 Hydroxy L proline; 4 Oxopentanoate; 5-Dehydro-D-gluconate; 5'-deoxyribose; L-alanine-D-glutamate; L-alanine-L-glutamate; Alpha L Arabinan; L-Cysteate; 3 hydroxyheptanoic acid; 3 Hydroxy 7 phenylheptanoic acid; 3 Hydroxy 6 phenylhexanoic acid; 3 Hydroxy 8 phenyloctanoic acid; 3 Hydroxy 5 phenylpentanoic acic; 3 Hydroxypentanoic acid; 4-aminobenzoate-glutamate; Acetaldehyde; N-Acetyl-D-glucosamine; N-Acetyl-L-glutamate; R Acetoin; Acetamide; Ala L asp L; Ala L glu L; Ala-L-Thr-L; D-Alanine; L-Alanine; Ala-Gln; Ala-His; Ala-Leu; L-alanylglycine; Alginate 5 units of D mannuronate completelly acetylated; Allantoin; N-Acetyl-D-glucosamine(anhydrous)N-Acetylmuramic acid; L-Arabinose; Alpha-L-Arabinan (3 subunits); L-Arginine; L-Asparagine; L-Aspartate; Biotin; Butyrate (n-C4:0); Benzoate; Calcium; L-Carnosine; Cellobiose; Cys Gly; Choline; Choline sulfate; Citrate; Chloride; Carboxymycobactin T (R=8 carbon, final carbon is carboxyl group); CO2; Carbon monoxide; Co2+; L-Carnitine; Copper; L-Cysteine; 2,3-dihydroxybenzoate; DAMP; Decanoate (n-C10:0); DCMP; DGMP; DIMP C10H12N4O7P; Deoxyribose; DTMP; DUMP; 1-deoxy-D-xylulose; Enterochelin; Ethanolamine; Formaldehyde; Fe2+; Iron (Fe3+); Fe(III)dicitrate; 2-3-dihydroxybenzoylserine trimer-Fe-III; Ferrypyoverdine P putida KT2440 specific; Fe-enterobactin; Folate; D-Fructose; L-Fucose; Fumarate; Sn-Glycero-3-phosphocholine; Glycerophosphoglycerol; Glycerophosphoserine; Beta D-Galactose; D-Galactose; D-Galactarate; D Galactarate; Galactitol; D-Galacturonate; Glycolaldehyde; D-Glucose; Glucomannan (n=4 repeat units, glc beta-1,4 man); Glucomannan (n=6 repeat units, glc beta-1,4 man); D-Glucuronate; L-Glutamine; L-Glutamate; Beta-1,3/1,4-glucan (Barley, n=4, Glc beta1->3,4 Glc); Beta-1,3/1,4-glucan (Barley, n=6, Glc beta1->3,4 Glc); Gly asn L; Gly asp L; Gly-Cys; Glycine; Gly-Gln; Gly glu L; Gly-Leu; Gly-Met; Gly-Phe; Gly pro L C7H12N2O3; Gly-Tyr; Glycine betaine; Glycerol 2-phosphate; Glycerol 3-phosphate; Glycerol; Glycine-glycine-glutamine tripeptide; Reduced glutathione; Guanine; H2O; Hydrogen sulfide; H+; Hydroxylamine; Bicarbonate; L-Histidine; Heptanoate; Hexanoate (n-C6:0); Isobutanol; L-Isoleucine; Indole; Myo-Inositol; Iron bound extracellular staphyloferrin A; Iron bound extracellular staphyloferrin B; Potassium; L-Lactate.
Boundary reactions, extracellular space, both ways: Lactose; L-Leucine; Laminaribiose; L-Lysine; Lysine-glutamine-glycine tripeptide; L-Lyxose; M-Xylene; D-Malate; L-Malate; Maltose; Maltohexaose; D-Mannose; 2(alpha-D-Mannosyl)-D-glycerate; Mannotetraose; Methanol; Met L ala L C8H16N2O3S; D-Methionine; L-Methionine; 1-O-methyl-Beta-D-glucuronate; L methionine R oxide; L Methionine S oxide; L-methionine-R-sulfoxide; L-Methionine Sulfoxide; Magnesium; Manganese; Molybdate; Methanesulfonate; Nitrogen; Nicotinamide; Ammonium; Nitrite; Nitrate; Nitric oxide; O2; Octanoate (n-C8:0); Ornithine; Oxalate; P-methyltoluene; Phenylacetaldehyde; Phenylethyl alcohol; Phenethylamine; L-Phenylalanine; 7 Phenylheptanoic acid; 6 Phenylhexanoic acid; Protoheme; 8 Phenyloctanoic acid; 5 phenylvaleric acid; Phosphate; Pimelate; Propanoyl phosphate; Diphosphate; Phosphonate; L-Proline; L-Prolinylglycine; O-Phospho-L-serine; Pentanoate; Putrescine; Pyoverdine P putida specific; Alpha-D-Ribose 5-phosphate; Raffinose; D-Ribose; Riboflavin C17H20N4O6; L-Rhamnose; Sulfur; Salicylate; Salmochelin-S2-Fe-III; Salmochelin-S4; Salmochelin-S4-Fe-III; Salmochelin-SX; D-Sorbitol; Selenate; D-Serine; L-Serine; Serine-glutamine-glycine tripeptide; Siroheme; Selenite; Sulfite; Sulfate; Spermidine; Staphyloferrin A; Staphyloferrin B; Succinate; Sucrose; D-tartrate; Taurine; Thiamin; L-Threonine; L-Threonine O-3-phosphate; Thymine; 2 4 6 Trinitrotoluene; Toluene; Trehalose; L-Tryptophan; Thiosulfate; L-Tyrosine; Undecaprenyl diphosphate; Undecaprenyl phosphate; UDPglucose; Uracil; Urea; L-Valine; Xanthosine 5'-phosphate; Xylotriose; D-Xylose; Xylan (4 backbone units, 1 glcur side chain); Xylobiose; Zinc.